Exchange and demand reactions in an organism or community that the file does not name
Subsystem of Andres (Talon-Jost/SynCom), a genome-scale metabolic model of an organism or community that the file does not name. It holds 184 reactions.

Boundary reactions, extracellular space, leaves the system: H2O; NO; Nitrite; TRHL; Phosphate; L-Glutamate; D-Glucose; Heme; Mn2+; Zn2+; L-Lysine; L-Aspartate; Sulfate; L-Arginine; L-Glutamine; Ornithine; Urea; Choline; D-Ribose; L-Leucine; Galactose; Putrescine; L-Histidine; L-Proline; Co2+; Xylose; L-Valine; L-Threonine; Maltose; Nitrate; Taurine; L-Arabinose; Ni2+; Spermidine; H2S2O3; L-Isoleucine; BET; Vitamin B12; Ferrichrome; fe3; H+; Uracil; Uridine; XAN; Guanosine; L-Malate; Na+; Citrate; L-Alanine; L-Methionine; Riboflavin; L-Cysteine; L-Tyrosine; L-Phenylalanine; L-Serine; NH3; Pyruvate; Glycolate; N-Acetyl-D-glucosamine; Acetate; 2-Oxoglutarate; D-Alanine; Arsenite; L-Asparagine; Ca2+; Cd2+; chromate; Cytosine; Cu2+; Fe2+; Formate; D-Fructose; Fumarate; GABA; GLUM; GLCN; Glycerol; Glycine; K+; LACT; L-Lactate; Amylotriose; D-Mannose; Melibiose; D-Mannitol; Molybdate; Propionate; Puromycin; L-Rhamnose; D-Serine; Succinate; Sucrose; L-Tryptophan; Xanthosine; Allantoin; Butyrate; L-Fucose; Cl-; Cyanate; Deoxyguanosine; D-Lactate; Deoxyuridine; Decanoate; ddca; Myristic acid; tetradecenoate; Palmitate; hexadecenoate; ocdca; octadecenoate; Hexanoate; octanoate; Hg2+; L-Idonate; Maltotetraose; Mg; Thiamin; S-Adenosyl-L-methionine; Pb; 4-Hydroxyphenylacetate; Sulfite; D-Arabinose; CoA; Maltoheptaose; Maltodextrin; Nicotinamide; Benzoate; 4-Hydroxybenzoate; Itaconate; Cytochrome c3+; Ubiquinol-8; Cytochrome c2+; Ubiquinone-8; NADP; mql7; Menaquinone 7; methymenaquinol 7; methylmenaquinone 7; Arsenate; Stachyose; Oxalate; Deoxycholate; beta-Lactose; Lacto-N-biose; Maltotridecaose-e0; Maltooctaose-e0; Maltohexaose-e0; Maltoundecaose-e0; starch (n=27, 3xalpha1-6, 23xalpha1-4)-e0; starch (n=19, 3xalpha1-6, 15xalpha1-4)-e0.
Boundary reactions, extracellular space, leaves the system: Cellulose-e0; Glycogen; CO2; O2; 5-Methylthio-D-ribose; (R)-1,2-Propanediol; 1,2-Propanediol; Acetaldehyde; HCN; DMSO; Methyl sulfide; Ethanol; Formaldehyde; D-Glyceraldehyde; H2O2; H2S; H2; indol; Nitrous oxide; Propanal; (CH3)3NO; MTTL; Methane; CO; Methanol; N2; hn; n-Butanol; Acetone; 1,3-Propanediol; 3-(1H-indol-3-yl)propanoate; Phenylpropanoate; Phloretate.
Boundary reactions, cytosol, leaves the system: p-Cresol.